A KEGG organism pathway
Organism: Thermosipho melanesiensis (Prokaryotes > Bacteria > Thermotogota > Thermosipho)
Projected from a reference pathway through KEGG orthologs, so not all of it need apply to this organism.

[Reaction sequence 1]
(1) D-Fructose 6-phosphate + D-Glyceraldehyde 3-phosphate <=> D-Erythrose 4-phosphate + D-Xylulose 5-phosphate (R01067, EC 2.2.1.1). Catalysed by transketolase: Tmel_1753.
(2) D-Erythrose 4-phosphate + D-Fructose 6-phosphate <=> Sedoheptulose 7-phosphate + D-Glyceraldehyde 3-phosphate. Sedoheptulose 7-phosphate + D-Glyceraldehyde 3-phosphate <=> D-Erythrose 4-phosphate + D-Fructose 6-phosphate (R08575, EC 2.2.1.2). Catalysed by transaldolase: Tmel_1619.
(3) Sedoheptulose 7-phosphate + D-Glyceraldehyde 3-phosphate <=> D-Ribose 5-phosphate + D-Xylulose 5-phosphate (R01641, EC 2.2.1.1). Catalysed by transketolase: Tmel_1753.
(4) D-Xylulose 5-phosphate <=> D-Ribulose 5-phosphate. D-Ribulose 5-phosphate <=> D-Xylulose 5-phosphate (R01529, EC 5.1.3.1). Catalysed by ribulose-phosphate 3-epimerase: Tmel_1525.
(5) D-Ribulose 5-phosphate <=> D-Ribose 5-phosphate. D-Ribose 5-phosphate <=> D-Ribulose 5-phosphate (R01056, EC 5.3.1.6). Catalysed by ribose 5-phosphate isomerase B: Tmel_1182.

[Reaction sequence 2]
(1) Acetyl-CoA <=> Acetyl phosphate. Acetyl-CoA + Orthophosphate <=> CoA + Acetyl phosphate (R00230, EC 2.3.1.8). Catalysed by putative phosphotransacetylase: Tmel_0798.
(2) Acetyl phosphate <=> Acetate. ATP + Acetate <=> ADP + Acetyl phosphate (R00315, EC 2.7.2.1). Catalysed by acetate kinase: Tmel_1271.

[Reaction sequence 3 (genes listed for only part of it)]
(1) CO2 + D-Ribulose 1,5-bisphosphate <=> 3-Phospho-D-glycerate. Reaction R00024. No gene is listed for this step.
(2) 3-Phospho-D-glycerate <=> 3-Phospho-D-glyceroyl phosphate. ATP + 3-Phospho-D-glycerate <=> ADP + 3-Phospho-D-glyceroyl phosphate (R01512, EC 2.7.2.3). Catalysed by phosphoglycerate kinase: Tmel_1265.
(3) 3-Phospho-D-glyceroyl phosphate <=> D-Glyceraldehyde 3-phosphate. D-Glyceraldehyde 3-phosphate + Orthophosphate + NAD+ <=> 3-Phospho-D-glyceroyl phosphate + NADH + H+ (R01061, EC 1.2.1.12). Catalysed by glyceraldehyde 3-phosphate dehydrogenase (phosphorylating): Tmel_1266.
(4) D-Glyceraldehyde 3-phosphate <=> Glycerone phosphate (R01015, EC 5.3.1.1). Catalysed by triosephosphate isomerase (TIM): Tmel_1264.
(5) D-Glyceraldehyde 3-phosphate + Glycerone phosphate <=> D-Fructose 1,6-bisphosphate. D-Fructose 1,6-bisphosphate <=> Glycerone phosphate + D-Glyceraldehyde 3-phosphate (R01068, EC 4.1.2.13). Catalysed by fructose-bisphosphate aldolase, class II: Tmel_1272.
(6) D-Fructose 1,6-bisphosphate <=> D-Fructose 6-phosphate. D-Fructose 1,6-bisphosphate + H2O <=> D-Fructose 6-phosphate + Orthophosphate (R00762, EC 3.1.3.11). Catalysed by fructose-1,6-bisphosphatase II: Tmel_0866.
(7) D-Fructose 6-phosphate + D-Glyceraldehyde 3-phosphate <=> D-Erythrose 4-phosphate + D-Xylulose 5-phosphate. Reaction R01067 (Tmel_1753), as in step 1 of reaction sequence 1.
(8) D-Erythrose 4-phosphate + Glycerone phosphate <=> Sedoheptulose 1,7-bisphosphate. Sedoheptulose 1,7-bisphosphate <=> Glycerone phosphate + D-Erythrose 4-phosphate (R01829, EC 4.1.2.13). Catalysed by fructose-bisphosphate aldolase, class II: Tmel_1272.
(9) From the product of step 7: D-Erythrose 4-phosphate + D-Fructose 6-phosphate <=> Sedoheptulose 7-phosphate + D-Glyceraldehyde 3-phosphate. Reaction R08575 (Tmel_1619), as in step 2 of reaction sequence 1.
(10) From the product of step 8: Sedoheptulose 1,7-bisphosphate <=> Sedoheptulose 7-phosphate. Reaction R01845. No gene is listed for this step.
(11) Sedoheptulose 7-phosphate + D-Glyceraldehyde 3-phosphate <=> D-Ribose 5-phosphate + D-Xylulose 5-phosphate. Reaction R01641 (Tmel_1753), as in step 3 of reaction sequence 1.
(12) D-Ribose 5-phosphate <=> D-Ribulose 5-phosphate. Reaction R01056 (Tmel_1182), as in step 5 of reaction sequence 1.
(13) From the product of step 11: D-Xylulose 5-phosphate <=> D-Ribulose 5-phosphate. Reaction R01529 (Tmel_1525), as in step 4 of reaction sequence 1.
(14) D-Ribulose 5-phosphate <=> D-Ribulose 1,5-bisphosphate. Reaction R01523. No gene is listed for this step.

[Reaction sequence 4 (genes listed for only part of it)]
(1) beta-D-Glucose 6-phosphate <=> D-Glucono-1,5-lactone 6-phosphate. Reaction R02736 or R10907. No gene is listed for this step.
(2) D-Glucono-1,5-lactone 6-phosphate <=> 6-Phospho-D-gluconate. Reaction R02035. No gene is listed for this step.
(3) 6-Phospho-D-gluconate <=> D-Ribulose 5-phosphate. Reaction R01528 or R10221. No gene is listed for this step.
(4) D-Ribulose 5-phosphate <=> D-Xylulose 5-phosphate. Reaction R01529 (Tmel_1525), as in step 4 of reaction sequence 1.
(5) From the product of step 3: D-Ribulose 5-phosphate <=> D-Ribose 5-phosphate. Reaction R01056 (Tmel_1182), as in step 5 of reaction sequence 1.
(6) D-Ribose 5-phosphate + D-Xylulose 5-phosphate <=> Sedoheptulose 7-phosphate + D-Glyceraldehyde 3-phosphate. Reaction R01641 (Tmel_1753), as in step 3 of reaction sequence 1.
(7) Sedoheptulose 7-phosphate + D-Glyceraldehyde 3-phosphate <=> D-Erythrose 4-phosphate + D-Fructose 6-phosphate. Reaction R08575 (Tmel_1619), as in step 2 of reaction sequence 1.
(8) D-Erythrose 4-phosphate + D-Xylulose 5-phosphate <=> D-Fructose 6-phosphate + D-Glyceraldehyde 3-phosphate. Reaction R01067 (Tmel_1753), as in step 1 of reaction sequence 1.
(9) D-Fructose 6-phosphate <=> alpha-D-Glucose 6-phosphate. alpha-D-Glucose 6-phosphate <=> D-Fructose 6-phosphate (R13199, EC 5.3.1.9). Catalysed by glucose-6-phosphate isomerase: Tmel_1843.
(10) alpha-D-Glucose 6-phosphate <=> beta-D-Glucose 6-phosphate (R02739, EC 5.3.1.9). Catalysed by glucose-6-phosphate isomerase: Tmel_1843.

[Further reactions]
- (S)-Methylmalonyl-CoA <=> (R)-Methylmalonyl-CoA. (R)-Methylmalonyl-CoA <=> (S)-Methylmalonyl-CoA (R02765, EC 5.1.99.1). Catalysed by methylmalonyl-CoA/ethylmalonyl-CoA epimerase: Tmel_0586.
- (R)-Methylmalonyl-CoA <=> Succinyl-CoA (R00833, EC 5.4.99.2). Catalysed by methylmalonyl-CoA mutase, N-terminal domain: Tmel_1860; methylmalonyl-CoA mutase, C-terminal domain: Tmel_0582.
- Acetoacetyl-CoA <=> Acetyl-CoA. 2 Acetyl-CoA <=> CoA + Acetoacetyl-CoA (R00238, EC 2.3.1.9). Catalysed by acetyl-CoA C-acetyltransferase: Tmel_1134.
- Acetyl-CoA <=> Pyruvate. 2 Reduced ferredoxin + Acetyl-CoA + CO2 + 2 H+ <=> 2 Oxidized ferredoxin + Pyruvate + CoA (R01196, EC 1.2.7.1, 1.2.7.11). Catalysed by pyruvate ferredoxin oxidoreductase alpha subunit: Tmel_0342; pyruvate ferredoxin oxidoreductase beta subunit: Tmel_0343; pyruvate ferredoxin oxidoreductase delta subunit: Tmel_0341; pyruvate ferredoxin oxidoreductase gamma subunit: Tmel_0340; 2-oxoglutarate/2-oxoacid ferredoxin oxidoreductase subunit alpha: Tmel_0104, Tmel_1896; 2-oxoglutarate/2-oxoacid ferredoxin oxidoreductase subunit beta: Tmel_0103, Tmel_1767.
- Pyruvate <=> Phosphoenolpyruvate. ATP + Pyruvate + Orthophosphate <=> AMP + Phosphoenolpyruvate + Diphosphate (R00206, EC 2.7.9.1). Catalysed by pyruvate, orthophosphate dikinase: Tmel_0158.
- Succinate <=> Succinyl-CoA. ATP + Succinate + CoA <=> ADP + Orthophosphate + Succinyl-CoA (R00405, EC 6.2.1.5). Catalysed by succinyl-CoA synthetase alpha subunit: Tmel_1871; succinyl-CoA synthetase beta subunit: Tmel_1870.
- Succinyl-CoA <=> 2-Oxoglutarate. 2 Reduced ferredoxin + Succinyl-CoA + CO2 + 2 H+ <=> 2 Oxidized ferredoxin + 2-Oxoglutarate + CoA (R01197, EC 1.2.7.11, 1.2.7.3). Catalysed by 2-oxoglutarate/2-oxoacid ferredoxin oxidoreductase subunit alpha: Tmel_0104, Tmel_1896; 2-oxoglutarate/2-oxoacid ferredoxin oxidoreductase subunit beta: Tmel_0103, Tmel_1767; 2-oxoglutarate ferredoxin oxidoreductase subunit delta: Tmel_0105, Tmel_1897; 2-oxoglutarate ferredoxin oxidoreductase subunit gamma: Tmel_0102, Tmel_1768.
- (R)-3-Hydroxybutanoyl-CoA <=> Crotonoyl-CoA. (R)-3-Hydroxybutanoyl-CoA <=> Crotonoyl-CoA + H2O (R03027, EC 4.2.1.55). Catalysed by 3-hydroxybutyryl-CoA dehydratase: Tmel_0193.
- (2S)-Ethylmalonyl-CoA <=> (2R)-Ethylmalonyl-CoA (R09979, EC 5.1.99.1). Catalysed by methylmalonyl-CoA/ethylmalonyl-CoA epimerase: Tmel_0586.
- 2-Oxoglutarate <=> L-Glutamate. L-Glutamate + NADP+ + H2O <=> 2-Oxoglutarate + Ammonia + NADPH + H+ (R00248, EC 1.4.1.13, 1.4.1.3). Catalysed by glutamate dehydrogenase (NAD(P)+): Tmel_0305, Tmel_0603; glutamate synthase (NADPH) small chain: Tmel_1138, Tmel_1222.
- Glycine <=> L-Serine. 5,10-Methylenetetrahydrofolate + Glycine + H2O <=> Tetrahydrofolate + L-Serine (R00945, EC 2.1.2.1). Catalysed by glycine hydroxymethyltransferase: Tmel_0686.
- Hydroxypyruvate <=> D-Glycerate. D-Glycerate + NAD+ <=> Hydroxypyruvate + NADH + H+ (R01388, EC 1.1.1.26). Catalysed by glyoxylate reductase: Tmel_0892.
- D-Glycerate <=> 2-Phospho-D-glycerate. D-Glycerate + ATP <=> 2-Phospho-D-glycerate + ADP (R08572, EC 2.7.1.165). Catalysed by glycerate 2-kinase: Tmel_0085.
- 2-Phospho-D-glycerate <=> Phosphoenolpyruvate. 2-Phospho-D-glycerate <=> Phosphoenolpyruvate + H2O (R00658, EC 4.2.1.11). Catalysed by enolase 1/2/3: Tmel_0174.
- Formate + Tetrahydrofolate <=> 10-Formyltetrahydrofolate. Tetrahydrofolate + Formate + ATP <=> ADP + Orthophosphate + 10-Formyltetrahydrofolate (R00943, EC 6.3.4.3). Catalysed by formate--tetrahydrofolate ligase: Tmel_0304.
- 10-Formyltetrahydrofolate <=> 5,10-Methenyltetrahydrofolate. 5,10-Methenyltetrahydrofolate + H2O <=> 10-Formyltetrahydrofolate + H+ (R01655, EC 3.5.4.9). Catalysed by methylenetetrahydrofolate dehydrogenase (NADP+) / methenyltetrahydrofolate cyclohydrolase: Tmel_1907.
- 5,10-Methenyltetrahydrofolate <=> 5,10-Methylenetetrahydrofolate. 5,10-Methylenetetrahydrofolate + NADP+ <=> 5,10-Methenyltetrahydrofolate + NADPH (R01220, EC 1.5.1.5). Catalysed by methylenetetrahydrofolate dehydrogenase (NADP+) / methenyltetrahydrofolate cyclohydrolase: Tmel_1907.
- 5,10-Methylenetetrahydrofolate <=> 5-Methyltetrahydrofolate. 5-Methyltetrahydrofolate + NAD+ <=> 5,10-Methylenetetrahydrofolate + NADH + H+ (R07168, EC 1.5.1.54). Catalysed by methylenetetrahydrofolate reductase (NADH): Tmel_0731.
- (2R)-O-Phospho-3-sulfolactate <=> (2R)-3-Sulfolactate. (2R)-O-Phospho-3-sulfolactate + H2O <=> (2R)-3-Sulfolactate + Orthophosphate (R05789, EC 3.1.3.71). Catalysed by 2-phosphosulfolactate phosphatase: Tmel_0377.
- L-Aspartate <=> 4-Phospho-L-aspartate. ATP + L-Aspartate <=> ADP + 4-Phospho-L-aspartate (R00480, EC 2.7.2.4). Catalysed by aspartate kinase: Tmel_0734, Tmel_1878.
- 4-Phospho-L-aspartate <=> L-Aspartate 4-semialdehyde. L-Aspartate 4-semialdehyde + Orthophosphate + NADP+ <=> 4-Phospho-L-aspartate + NADPH + H+ (R02291, EC 1.2.1.11). Catalysed by aspartate-semialdehyde dehydrogenase: Tmel_1873.
- D-Fructose 6-phosphate <=> D-Fructose 1,6-bisphosphate. ATP + D-Fructose 6-phosphate <=> ADP + D-Fructose 1,6-bisphosphate (R00756, EC 2.7.1.11). Catalysed by 6-phosphofructokinase 1: Tmel_1595; 6-phosphofructokinase 2: Tmel_1834; ATP-dependent phosphofructokinase / diphosphate-dependent phosphofructokinase: Tmel_0806, Tmel_1902.
- Oxaloacetate <=> Phosphoenolpyruvate. ATP + Oxaloacetate <=> ADP + Phosphoenolpyruvate + CO2 (R00341, EC 4.1.1.49). Catalysed by phosphoenolpyruvate carboxykinase (ATP): Tmel_1237.
- Acetaldehyde <=> Acetate. Acetaldehyde + NAD+ + H2O <=> Acetate + NADH + H+ (R00710, EC 1.2.1.3). Catalysed by aldehyde dehydrogenase (NAD+): Tmel_1830.
- Glycolate <=> Glyoxylate. Glycolate + NAD+ <=> Glyoxylate + NADH + H+ (R00717, EC 1.1.1.26). Catalysed by glyoxylate reductase: Tmel_0892.
- Pyruvate <=> Phosphoenolpyruvate. ATP + Pyruvate <=> ADP + Phosphoenolpyruvate (R00200, EC 2.7.1.40). Catalysed by pyruvate kinase: Tmel_0922.
- Pyruvate <=> Acetyl-CoA. Pyruvate + CoA + NAD+ <=> Acetyl-CoA + CO2 + NADH + H+ (R00209, EC 1.2.1.104). Catalysed by dihydrolipoyl dehydrogenase: Tmel_0825.
- L-Glutamate <=> L-Glutamine. 2 L-Glutamate + NADP+ <=> L-Glutamine + 2-Oxoglutarate + NADPH + H+ (R00114, EC 1.4.1.13). Catalysed by glutamate synthase (NADPH) small chain: Tmel_1138, Tmel_1222.
- L-Glutamate <=> 2-Oxoglutarate. L-Glutamate + NAD+ + H2O <=> 2-Oxoglutarate + Ammonia + NADH + H+ (R00243, EC 1.4.1.3). Catalysed by glutamate dehydrogenase (NAD(P)+): Tmel_0305, Tmel_0603.
- 2-Oxoglutarate <=> Succinyl-CoA. 2-Oxoglutarate + CoA + NAD+ <=> Succinyl-CoA + CO2 + NADH + H+ (R08549, EC 1.2.1.105). Catalysed by dihydrolipoyl dehydrogenase: Tmel_0825.
- L-Glutamyl-tRNA(Glu) <=> (S)-4-Amino-5-oxopentanoate. L-Glutamyl-tRNA(Glu) + NADPH + H+ <=> (S)-4-Amino-5-oxopentanoate + tRNA(Glu) + NADP+ (R04109, EC 1.2.1.70). Catalysed by glutamyl-tRNA reductase: Tmel_0706.
- (S)-4-Amino-5-oxopentanoate <=> 5-Aminolevulinate. 5-Aminolevulinate <=> (S)-4-Amino-5-oxopentanoate (R02272, EC 5.4.3.8). Catalysed by glutamate-1-semialdehyde 2,1-aminomutase: Tmel_0711.
- 5-Aminolevulinate <=> Porphobilinogen. 2 5-Aminolevulinate <=> Porphobilinogen + 2 H2O (R00036, EC 4.2.1.24). Catalysed by porphobilinogen synthase: Tmel_0709.
- Porphobilinogen <=> Hydroxymethylbilane. 4 Porphobilinogen + H2O <=> Hydroxymethylbilane + 4 Ammonia (R00084, EC 2.5.1.61). Catalysed by hydroxymethylbilane synthase: Tmel_0707.
- Hydroxymethylbilane <=> Uroporphyrinogen III. Hydroxymethylbilane <=> Uroporphyrinogen III + H2O (R03165, EC 4.2.1.75). Catalysed by uroporphyrinogen III methyltransferase / synthase: Tmel_0708.
- Uroporphyrinogen III <=> Precorrin 2. 2 S-Adenosyl-L-methionine + Uroporphyrinogen III <=> 2 S-Adenosyl-L-homocysteine + Precorrin 2 (R03194, EC 2.1.1.107). Catalysed by uroporphyrinogen III methyltransferase / synthase: Tmel_0708.
- Glycerone phosphate <=> Methylglyoxal. Glycerone phosphate <=> Methylglyoxal + Orthophosphate (R01016, EC 4.2.3.3). Catalysed by methylglyoxal synthase: Tmel_0524.
- D-Fructose 6-phosphate <=> D-Fructose 1,6-bisphosphate. Diphosphate + D-Fructose 6-phosphate <=> Orthophosphate + D-Fructose 1,6-bisphosphate (R00764, EC 2.7.1.90). Catalysed by ATP-dependent phosphofructokinase / diphosphate-dependent phosphofructokinase: Tmel_0806, Tmel_1902.
- D-Ribose 5-phosphate <=> 5-Phospho-alpha-D-ribose 1-diphosphate. ATP + D-Ribose 5-phosphate <=> AMP + 5-Phospho-alpha-D-ribose 1-diphosphate (R01049, EC 2.7.6.1). Catalysed by ribose-phosphate pyrophosphokinase: Tmel_0161.
- Glutaconyl-1-CoA <=> Crotonoyl-CoA. Glutaconyl-1-CoA <=> Crotonoyl-CoA + CO2 (R03028, EC 1.3.8.6, 7.2.4.5). Catalysed by carboxybiotin decarboxylase: Tmel_1898; glutaconyl-CoA/methylmalonyl-CoA decarboxylase subunit gamma: Tmel_0583; glutaconyl-CoA/methylmalonyl-CoA decarboxylase subunit delta: Tmel_0584.
- L-Serine <=> O-Acetyl-L-serine. L-Serine + Acetyl-CoA <=> O-Acetyl-L-serine + CoA (R00586, EC 2.3.1.30). Catalysed by serine O-acetyltransferase: Tmel_1230.
- Hydrogen sulfide + O-Acetyl-L-serine <=> Acetate + L-Cysteine. O-Acetyl-L-serine + Hydrogen sulfide <=> L-Cysteine + Acetate (R00897, EC 2.5.1.47). Catalysed by cysteine synthase: Tmel_1231, Tmel_1729.
- L-Serine <=> 5,10-Methylenetetrahydromethanopterin. L-Serine + 5,6,7,8-Tetrahydromethanopterin <=> 5,10-Methylenetetrahydromethanopterin + Glycine + H2O (R09099, EC 2.1.2.1). Catalysed by glycine hydroxymethyltransferase: Tmel_0686.
- 2-Phospho-D-glycerate <=> 3-Phospho-D-glycerate (R01518, EC 5.4.2.12). Catalysed by 2,3-bisphosphoglycerate-independent phosphoglycerate mutase: Tmel_1409.
- alpha-D-Glucose 6-phosphate <=> beta-D-Fructose 6-phosphate (R02740, EC 5.3.1.9). Catalysed by glucose-6-phosphate isomerase: Tmel_1843.
- L-Aspartate 4-semialdehyde <=> (2S,4S)-4-Hydroxy-2,3,4,5-tetrahydrodipicolinate. L-Aspartate 4-semialdehyde + Pyruvate <=> (2S,4S)-4-Hydroxy-2,3,4,5-tetrahydrodipicolinate + H2O (R10147, EC 4.3.3.7). Catalysed by 4-hydroxy-tetrahydrodipicolinate synthase: Tmel_1875.
- Ammonia <=> L-Glutamine. ATP + L-Glutamate + Ammonia <=> ADP + Orthophosphate + L-Glutamine (R00253, EC 6.3.1.2). Catalysed by glutamine synthetase: Tmel_0990, Tmel_1635.
- 3'-Phosphoadenylyl sulfate <=> Adenylyl sulfate. 3'-Phosphoadenylyl sulfate + H2O <=> Adenylyl sulfate + Orthophosphate (R00508, EC 3.1.3.7). Catalysed by bifunctional oligoribonuclease and PAP phosphatase NrnA: Tmel_1527.
- Carbamoyl phosphate <=> Ammonia + CO2. ATP + Ammonia + HCO3- <=> ADP + Carbamoyl phosphate + H2O (R00150, EC 2.7.2.2). Catalysed by carbamate kinase: Tmel_1927.
- UDP-glucose <=> UDP-glucuronate. UDP-glucose + H2O + 2 NAD+ <=> UDP-glucuronate + 2 NADH + 2 H+ (R00286, EC 1.1.1.22). Catalysed by UDPglucose 6-dehydrogenase: Tmel_1067.
- D-Fructose 1-phosphate <=> Glycerone phosphate. D-Fructose 1-phosphate <=> Glycerone phosphate + D-Glyceraldehyde (R02568, EC 4.1.2.13). Catalysed by fructose-bisphosphate aldolase, class II: Tmel_1272.
- beta-D-Glucose <=> beta-D-Glucose 6-phosphate. ATP + beta-D-Glucose <=> ADP + beta-D-Glucose 6-phosphate (R01600, EC 2.7.1.2). Catalysed by glucokinase: Tmel_1141.
- alpha-D-Glucose <=> alpha-D-Glucose 6-phosphate. ATP + alpha-D-Glucose <=> ADP + alpha-D-Glucose 6-phosphate (R01786, EC 2.7.1.2). Catalysed by glucokinase: Tmel_1141.
- D-Glucose 1-phosphate <=> alpha-D-Glucose 6-phosphate (R00959, EC 5.4.2.2). Catalysed by phosphoglucomutase: Tmel_0757.
- Butanoyl-CoA <=> Crotonoyl-CoA. Butanoyl-CoA + FAD <=> FADH2 + Crotonoyl-CoA (R01175, EC 1.3.8.1). Catalysed by butyryl-CoA dehydrogenase: Tmel_0656.
- O-Phospho-L-homoserine <=> L-Threonine. O-Phospho-L-homoserine + H2O <=> L-Threonine + Orthophosphate (R01466, EC 4.2.3.1). Catalysed by threonine synthase: Tmel_1324.
- N-Succinyl-LL-2,6-diaminoheptanedioate <=> LL-2,6-Diaminoheptanedioate. N-Succinyl-LL-2,6-diaminoheptanedioate + H2O <=> Succinate + LL-2,6-Diaminoheptanedioate (R02734, EC 3.5.1.18). Catalysed by succinyl-diaminopimelate desuccinylase: Tmel_1723, Tmel_1892.
- LL-2,6-Diaminoheptanedioate <=> meso-2,6-Diaminoheptanedioate (R02735, EC 5.1.1.7). Catalysed by diaminopimelate epimerase: Tmel_1874.
- meso-2,6-Diaminoheptanedioate <=> L-Lysine. meso-2,6-Diaminoheptanedioate <=> L-Lysine + CO2 (R00451, EC 4.1.1.20). Catalysed by diaminopimelate decarboxylase: Tmel_1043.
- L-Fuculose 1-phosphate <=> (S)-Lactaldehyde + Glycerone phosphate. L-Fuculose 1-phosphate <=> Glycerone phosphate + (S)-Lactaldehyde (R02262, EC 4.1.2.17). Catalysed by L-fuculose-phosphate aldolase: Tmel_1861.
- D-Allose 6-phosphate <=> D-Allulose 6-phosphate (R09030, EC 5.3.1.6). Catalysed by ribose 5-phosphate isomerase B: Tmel_1182.
- 2,3,4,5-Tetrahydrodipicolinate <=> (2S,4S)-4-Hydroxy-2,3,4,5-tetrahydrodipicolinate. 2,3,4,5-Tetrahydrodipicolinate + NAD+ + H2O <=> (2S,4S)-4-Hydroxy-2,3,4,5-tetrahydrodipicolinate + NADH + H+ (R04198, EC 1.17.1.8). Catalysed by 4-hydroxy-tetrahydrodipicolinate reductase: Tmel_1876.
- 2,3,4,5-Tetrahydrodipicolinate <=> (2S,4S)-4-Hydroxy-2,3,4,5-tetrahydrodipicolinate. 2,3,4,5-Tetrahydrodipicolinate + NADP+ + H2O <=> (2S,4S)-4-Hydroxy-2,3,4,5-tetrahydrodipicolinate + NADPH + H+ (R04199, EC 1.17.1.8). Catalysed by 4-hydroxy-tetrahydrodipicolinate reductase: Tmel_1876.
- N-Succinyl-LL-2,6-diaminoheptanedioate <=> N-Succinyl-2-L-amino-6-oxoheptanedioate. N-Succinyl-LL-2,6-diaminoheptanedioate + 2-Oxoglutarate <=> N-Succinyl-2-L-amino-6-oxoheptanedioate + L-Glutamate (R04475, EC 2.6.1.17). Catalysed by acetylornithine/N-succinyldiaminopimelate aminotransferase: Tmel_1879.
- Chloroacetaldehyde <=> Chloroacetic acid. Chloroacetaldehyde + NAD+ + H2O <=> Chloroacetic acid + NADH + H+ (R05286, EC 1.2.1.3). Catalysed by aldehyde dehydrogenase (NAD+): Tmel_1830.
- trans-3-Chloroallyl aldehyde <=> trans-3-Chloroacrylic acid. trans-3-Chloroallyl aldehyde + H2O <=> trans-3-Chloroacrylic acid + 2 H+ (R05237, EC 1.2.1.3). Catalysed by aldehyde dehydrogenase (NAD+): Tmel_1830.
- cis-3-Chloroallyl aldehyde <=> cis-3-Chloroacrylic acid. cis-3-Chloroallyl aldehyde + H2O <=> cis-3-Chloroacrylic acid + 2 H+ (R05238, EC 1.2.1.3). Catalysed by aldehyde dehydrogenase (NAD+): Tmel_1830.
- 3-Hydroxy-5-oxohexanoate <=> 3-Hydroxy-5-oxohexanoyl-CoA. 3-Hydroxy-5-oxohexanoate + Acetyl-CoA <=> 3-Hydroxy-5-oxohexanoyl-CoA + Acetate (R07832, EC 2.8.3.8). Catalysed by acetate CoA/acetoacetate CoA-transferase alpha subunit: Tmel_1136; acetate CoA/acetoacetate CoA-transferase beta subunit: Tmel_1135.
- 2,4-Diamino-6-nitrotoluene <=> 2,4-Diamino-6-hydroxylaminotoluene (R08034, EC 1.2.7.1). Catalysed by pyruvate ferredoxin oxidoreductase alpha subunit: Tmel_0342; pyruvate ferredoxin oxidoreductase beta subunit: Tmel_0343; pyruvate ferredoxin oxidoreductase delta subunit: Tmel_0341; pyruvate ferredoxin oxidoreductase gamma subunit: Tmel_0340.

Name of this pathway: Microbial metabolism in diverse environments - Thermosipho melanesiensis
KEGG pathway tme01120
Class: Pathway map

[Modules complete in this genome]
- Pentose phosphate pathway, non-oxidative phase, fructose-6P => ribose-5P (M00007)
- Phosphate acetyltransferase-acetate kinase pathway, acetyl-CoA => acetate (M00579)

[Related pathways]
- Glycolysis / Gluconeogenesis; Citrate cycle (TCA cycle); Pentose phosphate pathway; Fructose and mannose metabolism; Ascorbate and aldarate metabolism; Purine metabolism; Glycine, serine and threonine metabolism; Lysine biosynthesis; Lysine degradation; Benzoate degradation; Inositol phosphate metabolism; Pyruvate metabolism; Chloroalkane and chloroalkene degradation; Glyoxylate and dicarboxylate metabolism; Methane metabolism; Carbon fixation by Calvin cycle; Other carbon fixation pathways; Vitamin B6 metabolism; Nicotinate and nicotinamide metabolism; Nitrogen metabolism; Sulfur metabolism
